1965572.0 (lanl/friendlyNets): Histidine metabolism
Organism: Pseudoflavonifractor sp. An176
11 reactions and 13 genes.
The model file names no subsystems; reactions are grouped by the subsystem or pathway that their identifiers have in BiGG, VMH, KEGG or MetaCyc, so a group may be only a fragment of its pathway.

1. 5-Amino-2-oxopentanoate:2-oxoglutarate aminotransferase (rxn02320_c0), EC 2.6.1.9
   L-histidinol-phosphate + 2-Oxoglutarate <-> imidazole acetol-phosphate + L-Glutamate  (cytosol)
   Genes: WP_087233919.1

2. 1-(5-phospho-D-ribosyl)-ATP:diphosphate phospho-alpha-D-ribosyl-transferase (rxn00789_c0), EC 2.4.2.17
   ATP + PRPP -> Phosphoribosyl-ATP + PPi + H+  (cytosol)
   Genes: WP_087231782.1 or WP_087231779.1

3. Phosphoribosyl-ATP pyrophosphohydrolase (rxn02834_c0), EC 3.6.1.31
   H2O + Phosphoribosyl-ATP -> PPi + 2 H+ + Phosphoribosyl-AMP  (cytosol)
   Genes: WP_087231761.1 or WP_087231758.1

4. 1-(5-phospho-D-ribosyl)-AMP 1,6-hydrolase (rxn02835_c0), EC 3.5.4.19
   Phosphoribosyl-AMP + H2O <-> phosphoribosylformiminoaicar-phosphate  (cytosol)
   Genes: WP_087231761.1 or WP_087231758.1

5. N-(5'-Phospho-D-ribosylformimino)-5-amino-1- (5''-phospho-D-ribosyl)-4-imidazolecarboxamide ketol-isomerase (rxn03175_c0), EC 5.3.1.16
   H+ + phosphoribosylformiminoaicar-phosphate <-> phosphoribulosylformimino-AICAR-phosphate  (cytosol)
   Genes: WP_087231767.1

6. Imidazole-glycerol-3-phosphate synthase (rxn03135_c0), EC 2.4.2.-, 4.1.3.-, 4.3.2.10
   L-Glutamine + phosphoribulosylformimino-AICAR-phosphate -> D-erythro-imidazol-glycerol-phosphate + AICAR + L-Glutamate + 2 H+  (cytosol)
   Genes: WP_087231764.1 or WP_087231770.1

7. D-erythro-1-(Imidazol-4-yl)glycerol 3-phosphate hydro-lyase (rxn02473_c0), EC 4.2.1.19
   D-erythro-imidazol-glycerol-phosphate -> H2O + imidazole acetol-phosphate  (cytosol)
   Genes: WP_087231773.1

8. L-Histidinol-phosphate phosphohydrolase (rxn02160_c0), EC 3.1.3.15
   H2O + L-histidinol-phosphate -> L-Histidinol + Phosphate  (cytosol)
   Genes: WP_087234346.1 or WP_158096705.1

9. L-Histidinol:NAD+ oxidoreductase (rxn02159_c0), EC 1.1.1.23
   NAD + L-Histidinol <-> L-Histidinal + NADH + H+  (cytosol)
   Genes: WP_087231776.1

10. L-Histidinal:NAD+ oxidoreductase (rxn00863_c0), EC 1.1.1.23
   H2O + NAD + L-Histidinal -> L-Histidine + NADH + 2 H+  (cytosol)
   Genes: WP_087231776.1

11. Imidazole acetaldehyde:NAD+ oxidoreductase (rxn02853_c0), EC 1.2.1.3
   Imidazole acetaldehyde + H2O + NAD -> 4-Imidazoleacetate + NADH + 2 H+  (cytosol)
   Genes: WP_087230776.1

Genes: WP_087233919.1, WP_087231782.1, WP_087231779.1, WP_087234346.1, WP_158096705.1, WP_087231776.1, WP_087231761.1, WP_087231758.1, WP_087231767.1, WP_087231764.1, WP_087231770.1, WP_087230776.1, WP_087231773.1